AGORA2 Escherichia coli 2866450: Reactions with no subsystem
Organism: Escherichia coli 2866450
39 reactions and 19 genes.

- ADP [cytosol] + 4 H+ [periplasm] + phosphate [cytosol] => ATP [cytosol] + H2O [cytosol] + 3 H+ [cytosol]. ATP synthase (four protons for one ATP), periplasmatic, no gene assigned.
- 2 H+ [cytosol] + 0.5 O2 [cytosol] + Ubiquinol-8 [cytosol] => H2O [cytosol] + 2 H+ [periplasm] + Ubiquinone-8 [cytosol]. cytochrome oxidase bd (ubiquinol-8: 2 protons), periplasmatic, no gene assigned.
- Formate [cytosol] + 3 H+ [cytosol] + Ubiquinone-8 [cytosol] => CO2 [cytosol] + 2 H+ [periplasm] + Ubiquinol-8 [cytosol]. formate dehydrogenase (quinone-8: 2 protons), periplasmatic, no gene assigned.
- Reduced FMN + Isethionic acid + O2 => FMN + glycolaldehyde + H2O + H+ + Sulfite in the cytosol. FMNH2-dependent monooxygenase (EC 1.14.14.5), encoded by WP_000055996.1 or EC2866450_RS06140.
- Reduced FMN + methanesulfonate + O2 => formaldehyde + FMN + H2O + H+ + Sulfite in the cytosol. FMNH2-dependent monooxygenase (methanesulfonate) (EC 1.14.14.34, 1.14.14.5, 1.14.14.), encoded by EC2866450_RS06140 or WP_000055996.1.
- ethanesulfonate + Reduced FMN + O2 => Acetaldehyde + FMN + H2O + H+ + Sulfite in the cytosol. FMNH2-dependent monooxygenase (ethanesulfonate), encoded by EC2866450_RS06140 or WP_000055996.1.
- butanesulfonate + Reduced FMN + O2 => Butanal + FMN + H2O + H+ + Sulfite in the cytosol. FMNH2-dependent monooxygenase (butanesulfonate) (EC 1.14.14.5), encoded by EC2866450_RS06140 or WP_000055996.1.
- Reduced FMN + hexanesulfonate + O2 => FMN + H2O + H+ + hexanal + Sulfite in the cytosol. FMN-dependent monooxygenase (hexanesulfonate), encoded by EC2866450_RS06140 or WP_000055996.1.
- Reduced FMN + O2 + sulfoacetate => FMN + glyoxylate + H2O + H+ + Sulfite in the cytosol. FMNH2-dependent monooxygenase (sulfoacetate), encoded by WP_000055996.1 or EC2866450_RS06140.
- 2 Fe2+ + H+ + NAD+ <=> 2 Fe3+ + NADH in the cytosol. Fe2 NAD oxidoreductase, encoded by EC2866450_RS05330.
- 0.0079397 10-Formyltetrahydrofolate + 0.0079397 2-Demethylmenaquinone 8 + 0.0079397 5-Methyltetrahydrofolate + 0.0079397 acyl carrier protein + 0.0018061 Peptidoglycan polymer (n subunits) + 0.0079397 Adenosylcobalamin + 0.26756 L-alanine + 0.0079397 S-Adenosyl-L-methionine + 0.1934 L-arginine + 0.14833 L-asparagine + 0.14833 L-aspartate + 41.2914 ATP + 0.0079397 calcium(2+) + 0.0079397 Chloride + 0.0085871 cardiolipin (tetraoctadecanoyl, n-C18:0) + 0.0085871 cardiolipin (14-methyl-hexadecanoyl, anteiso-C17) + 0.0085871 cardiolipin (15-methyl-hexadecanoyl, iso-C17) + 0.0079397 CoA + 0.0079397 Co2+ + 0.025039 core oligosaccharide lipid A + 0.026124 CTP + 0.0079397 Cu2+ + 0.056954 L-cysteine + 0.013275 dATP + 0.013598 dCTP + 0.013598 dGTP + DNA replication + 0.013275 dTTP + 0.0079397 FAD + 0.0079397 Fe2+ + 0.0079397 Fe3+ + 0.261 L-glutamine + 0.261 L-glutamate + 0.40933 Glycine + 0.0079397 Reduced glutathione + 0.042403 GTP + 41.257 H+ + 0.081948 L-histidine + 0.27043 L-isoleucine + 0.0079397 potassium + 0.02504 KDO(2)-lipid IV(A) with laurate + 0.34746 L-leucine + 0.3237 L-lysine + 0.1135 L-methionine + 0.0079397 magnesium + 0.0079397 Mn2+ + 0.0079397 Menaquinone 8 + 0.0079397 NAD+ + 0.0079397 NADP+ + 0.0085871 phosphatidylethanolamine (dioctadecanoyl, n-C18:0) + 0.0085871 Phosphatidylethanolamine (14-methyl-hexadecanoyl, anteiso-C17) + 0.0085871 Phosphatidylethanolamine (15-methyl-hexadecanoyl, iso-C17) + 0.0085871 Phosphatidylglycerol (dioctadecanoyl, n-C18:0) + 0.0085871 Phosphatidylglycerol (14-methyl-hexadecanoyl, anteiso-C17) + 0.0085871 Phosphatidylglycerol (15-methyl-hexadecanoyl, iso-C17) + 0.17619 L-phenylalanine + 0.0079397 Protoheme + 0.16103 L-proline + Protein biosynthesis + 0.0079397 Putrescine + 0.0079397 Pyridoxal 5-phosphate + 0.0079397 Ubiquinone-8 + 0.0079397 Riboflavin + RNA transcription + 0.21675 L-serine + 0.0079397 Siroheme + 0.0079397 sulfate + 0.0079397 Spermidine + 0.0079397 5,6,7,8-Tetrahydrofolate + 0.0079397 Thiamine diphosphate + 0.18684 L-threonine + 0.054496 L-tryptophan + 0.11104 L-tyrosine + 0.0018061 Undecaprenyl diphosphate + 0.028225 UTP + 0.30772 L-valine + 0.0079397 Zinc => 0.0072242 Peptidoglycan polymer (n-1 subunits) + 41.257 ADP + 0.0079397 apoprotein + Produced biomass + 0.0079397 Cobinamide + 0.0079397 5,6-Dimethylbenzimidazole + 45.354 H2O + 41.2491 phosphate + 0.18489 Diphosphate in the cytosol. bio1, no gene assigned.
- H+ + NADH + Riboflavin => NAD+ + Reduced riboflavin in the cytosol. flavin reductase (NAD) (EC 1.5.1.36, 1.5.1.41), encoded by EC2866450_RS03700.
- Reduced ferredoxin + NADP+ => Oxidized ferredoxin + H+ + NADPH in the cytosol. frdo (EC 1.18.1.2), encoded by WP_001287035.1 or WP_000796320.1 or EC2866450_RS23190.
- Reduced ferredoxin => Oxidized ferredoxin + Hydrogen in the cytosol. hydrogen:ferredoxin oxidoreductase (EC 1.12.7.2), no gene assigned.
- Hydrogen [cytosol] + 2 H+ [cytosol] + Ubiquinone-8 [cytosol] => 2 H+ [periplasm] + Ubiquinol-8 [cytosol]. hydrogenase (ubiquinone-8: 2 protons), periplasmatic, no gene assigned.
- Hydrogen [cytosol] + 2 H+ [cytosol] + Menaquinone 8 [cytosol] => 2 H+ [periplasm] + Menaquinol 8 [cytosol]. Hydrogenase (menaquinone8: 2 protons), periplasmatic, no gene assigned.
- 4 H+ [cytosol] + Menaquinol 8 [cytosol] + 0.5 O2 [cytosol] => H2O [cytosol] + 4 H+ [periplasm] + Menaquinone 8 [cytosol]. Cytochrome oxidase, proton pump (Menaquinol), periplasmatic, no gene assigned.
- H+ + Menaquinone 8 + NADH => Menaquinol 8 + NAD+ in the cytosol. NADH dehydrogenase (menaquinone-8 & 0 protons) (EC 1.6.5.3), encoded by EC2866450_RS07005 or WP_001731333.1 or WP_000211045.1.
- 2 H+ [cytosol] + Menaquinol 8 [cytosol] + 0.5 O2 [cytosol] => H2O [cytosol] + 2 H+ [periplasm] + Menaquinone 8 [cytosol]. cytochrome oxidase bd (menaquinol-8: 2 protons), periplasmatic, no gene assigned.
- Dimethyl sulfoxide + Menaquinol 8 => Dimethyl sulfide + H2O + Menaquinone 8 in the cytosol. Dimethyl sulfoxide reductase (Menaquinol 8) (EC 1.8.5.3), encoded by EC2866450_RS05800 and EC2866450_RS05795 and EC2866450_RS05790.
- Dimethyl sulfoxide [periplasm] + Menaquinol 8 [cytosol] => Dimethyl sulfide [periplasm] + H2O [periplasm] + Menaquinone 8 [cytosol]. Dimethyl sulfoxide reductase (Menaquinol), periplasmatic, no gene assigned.
- 2 H+ [periplasm] + 3 Menaquinol 8 [cytosol] + Nitrite [periplasm] => 2 H2O [periplasm] + 3 Menaquinone 8 [cytosol] + Ammonium [periplasm]. Ammonia-forming cytochrome c nitrite reductase, periplasmic (Menaquinol), periplasmatic, no gene assigned.
- 2 H+ [cytosol] + Menaquinol 8 [cytosol] + Nitrate [cytosol] => H2O [cytosol] + 2 H+ [periplasm] + Menaquinone 8 [cytosol] + Nitrite [cytosol]. Nitrate reductase (Menaquinol-8), periplasmatic, no gene assigned.
- 6 Ferricytochrome c + 2 H2O + Ammonium <=> 6 Ferrocytochrome C + 8 H+ + Nitrite in the cytosol. Cytochrome c nitrite reductase (EC 1.7.2.2), encoded by EC2866450_RS23995.
- Menaquinol 8 [cytosol] + Nitrate [periplasm] => H2O [periplasm] + Menaquinone 8 [cytosol] + Nitrite [periplasm]. Respiratory nitrate reductase, periplasmic (Menaquinol), periplasmatic, no gene assigned.
- 2 H+ [periplasm] + Nitrite [periplasm] + 3 Ubiquinol-8 [cytosol] => 2 H2O [periplasm] + Ammonium [periplasm] + 3 Ubiquinone-8 [cytosol]. Ammonia-forming cytochrome c nitrite reductase, periplasmic (Ubiquinol), periplasmatic, no gene assigned.
- H+ + Menaquinol 8 + Trimethylamine N-oxide => H2O + Menaquinone 8 + trimethylamine in the cytosol. Trimethylamine N-oxide reductase (menaquinol 8) (EC 1.6.6.9), encoded by EC2866450_RS05790 and EC2866450_RS05795 and EC2866450_RS05800.
- H+ [periplasm] + Menaquinol 8 [cytosol] + Trimethylamine N-oxide [periplasm] => H2O [periplasm] + Menaquinone 8 [cytosol] + trimethylamine [periplasm]. Trimethylamine N-oxide reductase menaquinol 8 (extracellular) irreversible, periplasmatic, no gene assigned.
- 2-Demethylmenaquinol 8 [cytosol] + H+ [periplasm] + Trimethylamine N-oxide [periplasm] <=> 2-Demethylmenaquinone 8 [cytosol] + H2O [periplasm] + trimethylamine [periplasm]. Trimethylamine N-oxide reductase demethylmenaquinol 8 (extracellular), periplasmatic, no gene assigned.
- 2-Demethylmenaquinone 8 + Hydrogen => 2-Demethylmenaquinol 8 in the cytosol. Hydrogenase (Demethylmenaquinone-8: 2 protons) (EC 1.12.99.6), encoded by (EC2866450_RS06335 or EC2866450_RS18260) and (EC2866450_RS06340 or EC2866450_RS18245).
- 2-Demethylmenaquinol 8 + Dimethyl sulfoxide => 2-Demethylmenaquinone 8 + Dimethyl sulfide + H2O in the cytosol. Dimethyl sulfoxide reductase (Demethylmenaquinol 8) (EC 1.8.5.3), encoded by EC2866450_RS05800 and EC2866450_RS05795 and EC2866450_RS05790.
- 2-Demethylmenaquinone 8 + H+ + NADH => 2-Demethylmenaquinol 8 + NAD+ in the cytosol. NADH dehydrogenase (demethylmenaquinone-8 & 0 protons) (EC 1.6.5.3), encoded by WP_000211045.1 or WP_001731333.1 or EC2866450_RS07005.
- 2-Demethylmenaquinol 8 [cytosol] + Dimethyl sulfoxide [periplasm] => 2-Demethylmenaquinone 8 [cytosol] + Dimethyl sulfide [periplasm] + H2O [periplasm]. Dimethyl sulfoxide reductase (2-demethylmenaquinone), periplasmatic, no gene assigned.
- 2-Demethylmenaquinol 8 + H+ + Trimethylamine N-oxide => 2-Demethylmenaquinone 8 + H2O + trimethylamine in the cytosol. Trimethylamine N-oxide reductase (demethylmenaquinol 8) (EC 1.6.6.9), encoded by EC2866450_RS05795 and EC2866450_RS05800 and EC2866450_RS05790.
- H+ + NADH + Ubiquinone-8 => NAD+ + Ubiquinol-8 in the cytosol. NADH dehydrogenase (ubiquinone-8 ) (EC 1.6.5.3), encoded by WP_001731333.1 or WP_000211045.1 or EC2866450_RS07005.
- 4.5 H+ [cytosol] + NADH [cytosol] + Ubiquinone-8 [cytosol] => 3.5 H+ [periplasm] + NAD+ [cytosol] + Ubiquinol-8 [cytosol]. NADH dehydrogenase (ubiquinone-8 & 3.5 protons), periplasmatic, no gene assigned.
- 2 H+ [cytosol] + Nitrate [cytosol] + Ubiquinol-8 [cytosol] => H2O [cytosol] + 2 H+ [periplasm] + Nitrite [cytosol] + Ubiquinone-8 [cytosol]. Nitrate reductase (Ubiquinol-8), periplasmatic, no gene assigned.
- Nitrate [periplasm] + Ubiquinol-8 [cytosol] => H2O [periplasm] + Nitrite [periplasm] + Ubiquinone-8 [cytosol]. Respiratory nitrate reductase, periplasmic (Ubiquinol), periplasmatic, no gene assigned.
- Glycerol 3-phosphate + Chinone <=> Dihydroxyacetone phosphate + Hydroquinone in the cytosol. sn-glycerol 3-phosphate:quinone oxidoreductase, encoded by WP_000448140.1.

Genes: EC2866450_RS05800, EC2866450_RS05795, EC2866450_RS05790, WP_000055996.1, EC2866450_RS06140, EC2866450_RS05330, EC2866450_RS03700, WP_001287035.1, WP_000796320.1, EC2866450_RS23190, EC2866450_RS06335, EC2866450_RS18260, EC2866450_RS06340, EC2866450_RS18245, EC2866450_RS07005, WP_001731333.1, WP_000211045.1, EC2866450_RS23995, WP_000448140.1